AGORA2 Campylobacter jejuni subsp jejuni 2008 831: Beta-alanine metabolism
Organism: Campylobacter jejuni subsp jejuni 2008 831
7 reactions and 9 genes.

- Alanopine + H2O + NAD+ <=> L-alanine + H+ + NADH + Pyruvate in the cytosol. 2,2-iminodipropanoate:NAD+ oxidoreductase (L-alanine-forming), encoded by WP_002903922.1.
- 2,3-diaminopropionate + H2O <=> 2 Ammonium + Pyruvate in the cytosol. 2,3-diaminopropanoate ammonia-lyase, encoded by WP_002858758.1.
- 4-Aminobutanal + H2O + NAD+ => 4-Aminobutanoate + 2 H+ + NADH in the cytosol. Aminobutyraldehyde Dehydrogenase (EC 1.2.1.-, 1.2.1.19, 1.2.1.3), encoded by WP_002888147.1 or (WP_002890030.1 or CJE161_RS07090) or CJE161_RS05910. Rhea 19108; KEGG R02549; MetaNetX MNXR95191.
- 4-Aminobutanal + H2O + NADP+ <=> 4-Aminobutanoate + 2 H+ + NADPH in the cytosol. 4-Aminobutyraldehyde:nad[c]+ oxidoreductase (EC 1.2.1.3), encoded by WP_002888147.1. MetaNetX MNXR14923.
- L-aspartate + H+ => beta-alanine + CO2 in the cytosol. Aspartate 1-Decarboxylase (EC 4.1.1.11, 4.1.1.15), encoded by 889255.3.381.peg. Rhea 19500; KEGG R00489; MetaNetX MNXR96077.
- beta-Alanyl-CoA <=> H+ + Ammonium + acryloyl-CoA(4-) in the cytosol. beta-Alanyl-CoA cmmonia-lyase, encoded by CJE161_RS01330 or WP_002858438.1.
- beta-Aminopropion aldehyde + H2O + NAD+ => beta-alanine + 2 H+ + NADH in the cytosol. Beta-Aminopropion Aldehyde:NAD+ Oxidoreductase, encoded by WP_002888147.1 or CJE161_RS05910. MetaNetX MNXR95891.

Genes: WP_002903922.1, WP_002858758.1, WP_002888147.1, WP_002890030.1, CJE161_RS07090, CJE161_RS05910, 889255.3.381.peg, CJE161_RS01330, WP_002858438.1